# Naphthalene degradation - Paenibacillus sp. E222
KEGG pathway pezz00626
Organism: Paenibacillus sp. E222 (Prokaryotes > Bacteria > Bacilli > Paenibacillus)
The steps and any description are KEGG's general ones. This genome's genes are matched to them by orthology.
Class: Metabolism > Xenobiotics biodegradation and metabolism

[Reactions]
* 1-Hydroxymethylnaphthalene => 1-Naphthaldehyde. 1-Hydroxymethylnaphthalene + NAD+ <=> 1-Naphthaldehyde + NADH + H+ (R06917, EC 1.1.1.1). Catalysed by S-(hydroxymethyl)glutathione dehydrogenase / alcohol dehydrogenase: HW560_28375, HW560_29745; acetaldehyde dehydrogenase / alcohol dehydrogenase: adhE (HW560_16705).
* (2-Naphthyl)methanol => 2-Naphthaldehyde. (2-Naphthyl)methanol + NAD+ <=> 2-Naphthaldehyde + NADH + H+ (R06927, EC 1.1.1.1). Catalysed by S-(hydroxymethyl)glutathione dehydrogenase / alcohol dehydrogenase: HW560_28375, HW560_29745; acetaldehyde dehydrogenase / alcohol dehydrogenase: adhE.
